One subsystem of SRR9205697.asm1 (Gibbons-Lab/2021_microbiome_course_data), a genome-scale metabolic model of an organism or community that the file does not name: 5 reactions and 6 genes.
The model file names no subsystems; reactions are grouped by the subsystem or pathway that their identifiers have in BiGG, VMH, KEGG or MetaCyc, so a group may be only a fragment of its pathway.

1. Acetyl CoA C acyltransferase  decanoyl CoA, EC 2.3.1.16
   Acetyl-CoA + Decanoyl CoA <=> 3-Oxododecanoyl-CoA + Coenzyme A  (cytosol)

2. Acyl CoA dehydrogenase  2 methylbutnoyl CoA, EC 1.3.99.2
   2 2-Methylbutanoyl-CoA + O2 => 2 Trans-2-Methylbut-2-enoyl-CoA + 2 H2O  (cytosol)
   Genes: k141_45_114

3. Acyl CoA dehydrogenase  decanoyl CoA, EC 1.3.99.3
   Decanoyl CoA + Nicotinamide adenine dinucleotide <=> Trans-Dec-2-enoyl-CoA + H+ + Nicotinamide adenine dinucleotide - reduced  (cytosol)
   Genes: k141_45_114

4. Acyl-CoA dehydrogenase (hexadecanoyl-CoA)
   Nicotinamide adenine dinucleotide + Palmitoyl-CoA (n-C16:0CoA) <=> H+ + Trans-Hexadec-2-enoyl-CoA + Nicotinamide adenine dinucleotide - reduced  (cytosol)
   Genes: k141_45_114

5. B-ketoacyl synthetase (n-C14:0), EC 2.3.1.41
   Acetyl-CoA + 17 H+ + 6 Malonyl CoA + 12 Nicotinamide adenine dinucleotide phosphate - reduced => 6 CO2 + 7 Coenzyme A + 5 H2O + 12 Nicotinamide adenine dinucleotide phosphate + Tetradecanoate (n-C14:0)  (cytosol)
   Genes: (k141_14_54 and k141_18_497 and k141_29_57 and k141_32_2) or (k141_14_54 and k141_18_497 and k141_29_57 and k141_32_2 and k141_33_213)

Genes: k141_45_114, k141_14_54, k141_18_497, k141_29_57, k141_32_2, k141_33_213

Subsystem: Lipids